A KEGG organism pathway
Organism: Paenibacillus sp. Y412MC10 (Prokaryotes > Bacteria > Bacilli > Paenibacillus) (part 2 of 2)
Projected from a reference pathway through KEGG orthologs, so not all of it need apply to this organism.

[Further reactions]
sn-Glycerol 1-phosphate <=> Heptaprenylglyceryl phosphate. sn-Glycerol 1-phosphate + all-trans-Heptaprenyl diphosphate <=> Heptaprenylglyceryl phosphate + Diphosphate (R12699, EC 2.5.1.-). Catalysed by heptaprenylglyceryl phosphate synthase: GYMC10_5800.
Heptaprenylglycerol <=> Diacetylheptaprenylglycerol. Heptaprenylglycerol + 2 Acetyl-CoA <=> Diacetylheptaprenylglycerol + 2 CoA (R12701, EC 2.3.1.-). Catalysed by heptaprenylglycerol acetyltransferase: GYMC10_0142.
Glycerone phosphate <=> sn-Glycerol 1-phosphate. sn-Glycerol 1-phosphate + NADP+ <=> Glycerone phosphate + NADPH + H+ (R05680, EC 1.1.1.261). Catalysed by glycerol-1-phosphate dehydrogenase [NAD(P)+]: GYMC10_0789, GYMC10_1642.
Pyruvate <=> Phosphoenolpyruvate. ATP + Pyruvate <=> ADP + Phosphoenolpyruvate (R00200, EC 2.7.1.40). Catalysed by pyruvate kinase: GYMC10_1150, GYMC10_4932.
Pyruvate <=> Acetyl-CoA. Pyruvate + CoA + NAD+ <=> Acetyl-CoA + CO2 + NADH + H+ (R00209, EC 1.2.1.104). Catalysed by pyruvate dehydrogenase E1 component subunit alpha: GYMC10_2401; pyruvate dehydrogenase E1 component subunit beta: GYMC10_2402; dihydrolipoyl dehydrogenase: GYMC10_2124, GYMC10_2404; pyruvate dehydrogenase E2 component (dihydrolipoyllysine-residue acetyltransferase): GYMC10_2403.
Pyruvate <=> Acetyl-CoA. 2 Reduced ferredoxin + Acetyl-CoA + CO2 + 2 H+ <=> 2 Oxidized ferredoxin + Pyruvate + CoA (R01196, EC 1.2.7.1). Catalysed by pyruvate ferredoxin oxidoreductase alpha subunit: GYMC10_1001; pyruvate ferredoxin oxidoreductase gamma subunit: GYMC10_1000.
4-Coumarate <=> 4-Hydroxystyrene. 4-Coumarate <=> 4-Hydroxystyrene + CO2 (R02952, EC 4.1.1.102). Catalysed by flavin prenyltransferase: GYMC10_2202.
Dopamine <=> 3,4-Dihydroxyphenylacetaldehyde. Dopamine + H2O + Oxygen <=> 3,4-Dihydroxyphenylacetaldehyde + Ammonia + Hydrogen peroxide (R04300, EC 1.4.3.4). Catalysed by monoamine oxidase: GYMC10_0703.
L-Tyrosine <=> 3-(4-Hydroxyphenyl)pyruvate. L-Tyrosine + 2-Oxoglutarate <=> 3-(4-Hydroxyphenyl)pyruvate + L-Glutamate (R00734, EC 2.6.1.9). Catalysed by histidinol-phosphate aminotransferase: GYMC10_2215, GYMC10_2593.
Dimethylallyl diphosphate <=> tRNA containing 6-isopentenyladenosine. Dimethylallyl diphosphate + tRNA adenine <=> Diphosphate + tRNA containing 6-isopentenyladenosine (R01122, EC 2.5.1.75). Catalysed by tRNA dimethylallyltransferase: GYMC10_2352.
Dimethylallyl diphosphate <=> 1-Hydroxy-2-methyl-2-butenyl 4-diphosphate. Dimethylallyl diphosphate + 2 Oxidized ferredoxin + H2O <=> 1-Hydroxy-2-methyl-2-butenyl 4-diphosphate + 2 Reduced ferredoxin + 2 H+ (R08210, EC 1.17.7.4). Catalysed by 4-hydroxy-3-methylbut-2-en-1-yl diphosphate reductase: GYMC10_5090.
3-[(1-Carboxyvinyl)oxy]benzoate <=> 6-Amino-6-deoxyfutalosine. S-Adenosyl-L-methionine + 3-[(1-Carboxyvinyl)oxy]benzoate + H2O <=> 6-Amino-6-deoxyfutalosine + L-Methionine + HCO3- (R10667, EC 2.5.1.120). Catalysed by aminodeoxyfutalosine synthase: GYMC10_5458.
Dehypoxanthine futalosine <=> Cyclic dehypoxanthine futalosine. Dehypoxanthine futalosine + S-Adenosyl-L-methionine <=> Cyclic dehypoxanthine futalosine + 5'-Deoxyadenosine + L-Methionine (R08588, EC 1.21.98.1). Catalysed by cyclic dehypoxanthinyl futalosine synthase: GYMC10_5103.
Cyclic dehypoxanthine futalosine <=> 1,4-Dihydroxy-6-naphthoate. Cyclic dehypoxanthine futalosine <=> 1,4-Dihydroxy-6-naphthoate + Glycerone (R08589, EC 4.1.99.29). Catalysed by 5,8-dihydroxy-2-naphthoate synthase: GYMC10_1379.
Menaquinone <=> Menaquinol. Menaquinone + H+ + NADH <=> Menaquinol + NAD+ (R02964, EC 1.6.5.2). Catalysed by NAD(P)H dehydrogenase (quinone): GYMC10_6022; NAD(P)H dehydrogenase (quinone): GYMC10_4822.
Futalosine <=> Dehypoxanthine futalosine. Futalosine + H2O <=> Dehypoxanthine futalosine + Hypoxanthine (R08587, EC 3.2.2.26). Catalysed by futalosine hydrolase: GYMC10_1380.
Isochorismate <=> (2S,3S)-2,3-Dihydro-2,3-dihydroxybenzoate. Isochorismate + H2O <=> (2S,3S)-2,3-Dihydro-2,3-dihydroxybenzoate + Pyruvate (R03037, EC 3.3.2.1). Catalysed by bifunctional isochorismate lyase / aryl carrier protein: GYMC10_4574.
(2S,3S)-2,3-Dihydro-2,3-dihydroxybenzoate <=> 2,3-Dihydroxybenzoate. (2S,3S)-2,3-Dihydro-2,3-dihydroxybenzoate + NAD+ <=> 2,3-Dihydroxybenzoate + NADH + H+ (R01505, EC 1.3.1.28). Catalysed by 2,3-dihydro-2,3-dihydroxybenzoate dehydrogenase: GYMC10_4577.
2,3-Dihydroxybenzoate <=> Enterochelin. 6 ATP + 3 2,3-Dihydroxybenzoate + 3 L-Serine <=> Enterochelin + 6 AMP + 6 Diphosphate (R07644, EC 6.3.2.14). Catalysed by bifunctional isochorismate lyase / aryl carrier protein: GYMC10_4574; 2,3-dihydroxybenzoate---[aryl-carrier protein] ligase: GYMC10_4575.
Phylloquinol <=> Phylloquinone. Phylloquinone + NADH + H+ <=> Phylloquinol + NAD+ (R03816, EC 1.6.5.2). Catalysed by NAD(P)H dehydrogenase (quinone): GYMC10_6022; NAD(P)H dehydrogenase (quinone): GYMC10_4822.
2-Oxoglutarate <=> Succinyl-CoA. 2-Oxoglutarate + CoA + NAD+ <=> Succinyl-CoA + CO2 + NADH + H+ (R08549, EC 1.2.1.105). Catalysed by 2-oxoglutarate dehydrogenase E1 component: GYMC10_4029; dihydrolipoyl dehydrogenase: GYMC10_2124, GYMC10_2404; 2-oxoglutarate dehydrogenase E2 component (dihydrolipoamide succinyltransferase): GYMC10_4028.
L-Glutamate <=> 2-Oxoglutarate. 2 L-Glutamate + NADP+ <=> L-Glutamine + 2-Oxoglutarate + NADPH + H+ (R00114, EC 1.4.1.13). Catalysed by glutamate synthase (NADPH) large chain: GYMC10_5354; glutamate synthase (NADPH) small chain: GYMC10_2407.
L-Glutamate <=> L-Glutamyl 5-phosphate. ATP + L-Glutamate <=> ADP + L-Glutamyl 5-phosphate (R00239, EC 2.7.2.11). Catalysed by glutamate 5-kinase: GYMC10_2270.
L-Glutamate <=> N-Acetyl-L-glutamate. Acetyl-CoA + L-Glutamate <=> CoA + N-Acetyl-L-glutamate (R00259, EC 2.3.1.1). Catalysed by amino-acid N-acetyltransferase: GYMC10_1735; glutamate N-acetyltransferase / amino-acid N-acetyltransferase: GYMC10_5852.
N-Acetyl-L-glutamate <=> N-Acetyl-L-glutamate 5-phosphate. ATP + N-Acetyl-L-glutamate <=> ADP + N-Acetyl-L-glutamate 5-phosphate (R02649, EC 2.7.2.8). Catalysed by acetylglutamate kinase: GYMC10_5851.
L-Glutamate + L-Aspartate 4-semialdehyde <=> 2-Oxoglutarate + L-2,4-Diaminobutanoate (R06977, EC 2.6.1.76). Catalysed by diaminobutyrate-2-oxoglutarate transaminase: GYMC10_5664.
Uroporphyrinogen I <=> Coproporphyrinogen I. Uroporphyrinogen I <=> Coproporphyrinogen I + 4 CO2 (R04972, EC 4.1.1.37). Catalysed by uroporphyrinogen decarboxylase: GYMC10_4627.
Coproporphyrinogen III <=> Coproporphyrin III. Coproporphyrinogen III + 3 Oxygen <=> Coproporphyrin III + 3 Hydrogen peroxide (R04178, EC 1.3.3.15). Catalysed by protoporphyrinogen/coproporphyrinogen III oxidase: GYMC10_3838.
Heme <=> Heme O. Heme + H2O + trans,trans-Farnesyl diphosphate <=> Heme O + Diphosphate (R07411, EC 2.5.1.141). Catalysed by heme o synthase: GYMC10_5480.
Heme O <=> Heme A. Heme O + H2O + 2 Acceptor <=> Heme A + 2 Reduced acceptor (R07412, EC 1.17.99.9). Catalysed by heme a synthase: GYMC10_5467.
Heme <=> 5-Oxo-delta-bilirubin. Heme + 5 Reduced acceptor + 4 Oxygen <=> 5-Oxo-delta-bilirubin + Fe2+ + Formaldehyde + 5 Acceptor + 4 H2O (R10468, EC 1.14.99.48). Catalysed by heme oxygenase (staphylobilin-producing): GYMC10_2490, GYMC10_6028.
3-Phospho-D-glycerate <=> 3-Phospho-D-glyceroyl phosphate. ATP + 3-Phospho-D-glycerate <=> ADP + 3-Phospho-D-glyceroyl phosphate (R01512, EC 2.7.2.3). Catalysed by phosphoglycerate kinase: GYMC10_0199.
3-Phospho-D-glycerate <=> 3-Phosphonooxypyruvate. 3-Phospho-D-glycerate + NAD+ <=> 3-Phosphonooxypyruvate + NADH + H+ (R01513, EC 1.1.1.95). Catalysed by D-3-phosphoglycerate dehydrogenase / 2-oxoglutarate reductase: GYMC10_2168, GYMC10_3582.
L-Serine <=> Pyruvate. L-Serine <=> Pyruvate + Ammonia (R00220, EC 4.3.1.17, 4.3.1.19). Catalysed by L-serine dehydratase: GYMC10_0511, GYMC10_0512; threonine dehydratase: GYMC10_0968.
L-Serine <=> O-Phospho-L-serine. O-Phospho-L-serine + H2O <=> L-Serine + Orthophosphate (R00582, EC 3.1.3.3). Catalysed by phosphoserine phosphatase: GYMC10_2369.
O-Phospho-L-serine <=> 3-Phosphonooxypyruvate. O-Phospho-L-serine + 2-Oxoglutarate <=> 3-Phosphonooxypyruvate + L-Glutamate (R04173, EC 2.6.1.52). Catalysed by phosphoserine aminotransferase: GYMC10_5076.
L-Cystathionine <=> L-Homocysteine. L-Cystathionine + H2O <=> L-Homocysteine + Ammonia + Pyruvate (R01286, EC 4.4.1.13). Catalysed by cysteine-S-conjugate beta-lyase: GYMC10_5104; cysteine-S-conjugate beta-lyase: GYMC10_1164, GYMC10_1404.
L-Homocysteine <=> L-Methionine. 5-Methyltetrahydrofolate + L-Homocysteine <=> Tetrahydrofolate + L-Methionine (R00946, EC 2.1.1.13). Catalysed by 5-methyltetrahydrofolate--homocysteine methyltransferase: GYMC10_2372; methionine synthase / methylenetetrahydrofolate reductase (NADH): GYMC10_1943.
2-(2'-Methylthio)ethylmalic acid <=> 3-(2'-Methylthio)ethylmalic acid (R08620, EC 4.2.1.170). Catalysed by 3-isopropylmalate/(R)-2-methylmalate dehydratase large subunit: GYMC10_2275.
2-Oxo-5-methylthiopentanoic acid <=> Homomethionine. 2-Oxo-5-methylthiopentanoic acid + L-Amino acid <=> Homomethionine + 2-Oxo acid (R08622, EC 2.6.1.-). Catalysed by branched-chain amino acid aminotransferase: GYMC10_1554, GYMC10_6109.
L-Homocysteine <=> L-Methionine. 5-Methyltetrahydropteroyltri-L-glutamate + L-Homocysteine <=> Tetrahydropteroyltri-L-glutamate + L-Methionine (R04405, EC 2.1.1.14). Catalysed by 5-methyltetrahydropteroyltriglutamate--homocysteine methyltransferase: GYMC10_2652.
D-Glycerate <=> 2-Phospho-D-glycerate. D-Glycerate + ATP <=> 2-Phospho-D-glycerate + ADP (R08572, EC 2.7.1.165). Catalysed by glycerate 2-kinase: GYMC10_6071.
2-Phospho-D-glycerate <=> Phosphoenolpyruvate. 2-Phospho-D-glycerate <=> Phosphoenolpyruvate + H2O (R00658, EC 4.2.1.11). Catalysed by enolase 1/2/3: GYMC10_0202.
2-Phospho-D-glycerate <=> 3-Phospho-D-glycerate (R01518, EC 5.4.2.11, 5.4.2.12). Catalysed by 2,3-bisphosphoglycerate-dependent phosphoglycerate mutase: GYMC10_1110, GYMC10_3623, GYMC10_4310; 2,3-bisphosphoglycerate-independent phosphoglycerate mutase: GYMC10_0201.
Ammonia <=> L-Glutamine. L-Glutamine + H2O <=> L-Glutamate + Ammonia (R00256, EC 3.5.1.2, 6.3.5.5). Catalysed by glutaminase: GYMC10_2662; carbamoyl-phosphate synthase large subunit: GYMC10_1845; carbamoyl-phosphate synthase small subunit: GYMC10_1844; phosphoribosylformylglycinamidine synthase subunit PurQ / glutaminase: GYMC10_0942.
L-Proline <=> (S)-1-Pyrroline-5-carboxylate. L-Proline + NAD+ <=> (S)-1-Pyrroline-5-carboxylate + NADH + H+ (R01248, EC 1.5.1.2). Catalysed by pyrroline-5-carboxylate reductase: GYMC10_2268.
L-Proline <=> (S)-1-Pyrroline-5-carboxylate. L-Proline + NADP+ <=> (S)-1-Pyrroline-5-carboxylate + NADPH + H+ (R01251, EC 1.5.1.2). Catalysed by pyrroline-5-carboxylate reductase: GYMC10_2268.
L-Proline <=> (S)-1-Pyrroline-5-carboxylate. L-Proline + Quinone <=> (S)-1-Pyrroline-5-carboxylate + Hydroquinone (R01253, EC 1.5.5.2). Catalysed by proline dehydrogenase: GYMC10_0428, GYMC10_1334.
ATP + Glycerol <=> ADP + sn-Glycerol 3-phosphate (R00847, EC 2.7.1.30). Catalysed by glycerol kinase: GYMC10_3003, GYMC10_4291.
ADP <=> ATP. ATP + H2O <=> ADP + Orthophosphate (R00086, EC 3.6.1.15). Catalysed by nucleoside-triphosphatase: GYMC10_4490.
Links D-Glyceraldehyde and D-Glycerate. D-Glyceraldehyde + NAD+ + H2O <=> D-Glycerate + NADH + H+ (R01752, EC 1.2.1.3). Catalysed by aldehyde dehydrogenase (NAD+): GYMC10_5434.
Links Triacylglycerol and 1,2-Diacyl-sn-glycerol. Triacylglycerol + H2O <=> 1,2-Diacyl-sn-glycerol + Fatty acid (R02250, EC 3.1.1.3). Catalysed by triacylglycerol lipase: GYMC10_4455.
CDP-diacylglycerol <=> Phosphatidylserine. CDP-diacylglycerol + L-Serine <=> CMP + Phosphatidylserine (R01800, EC 2.7.8.8). Catalysed by CDP-diacylglycerol---serine O-phosphatidyltransferase: GYMC10_5777.
Phosphatidylserine <=> Phosphatidylethanolamine. Phosphatidylserine <=> Phosphatidylethanolamine + CO2 (R02055, EC 4.1.1.65). Catalysed by phosphatidylserine decarboxylase: GYMC10_5415.
Phosphatidate <=> CDP-diacylglycerol. CTP + Phosphatidate <=> Diphosphate + CDP-diacylglycerol (R01799, EC 2.7.7.41). Catalysed by phosphatidate cytidylyltransferase: GYMC10_4152, GYMC10_6209.
Phosphatidate <=> 1-Acyl-sn-glycerol 3-phosphate. Phosphatidate + CoA <=> 1-Acyl-sn-glycerol 3-phosphate + Acyl-CoA (R02241, EC 2.3.1.51). Catalysed by 1-acyl-sn-glycerol-3-phosphate acyltransferase: GYMC10_2182.
1,2-Diacyl-sn-glycerol <=> Phosphatidate. ATP + 1,2-Diacyl-sn-glycerol <=> ADP + Phosphatidate (R02240, EC 2.7.1.107). Catalysed by diacylglycerol kinase (ATP): GYMC10_0993.
ADP <=> ATP. ATP + NDP <=> ADP + Nucleoside triphosphate (R00331, EC 2.7.4.6). Catalysed by nucleoside-diphosphate kinase: GYMC10_2204.
L-Ornithine <=> L-Glutamate 5-semialdehyde. L-Ornithine + 2-Oxoglutarate <=> L-Glutamate 5-semialdehyde + L-Glutamate (R00667, EC 2.6.1.13). Catalysed by ornithine--oxo-acid transaminase: GYMC10_1997.
L-Glutamate 5-semialdehyde <=> L-Glutamyl 5-phosphate. L-Glutamate 5-semialdehyde + Orthophosphate + NADP+ <=> L-Glutamyl 5-phosphate + NADPH + H+ (R03313, EC 1.2.1.41). Catalysed by glutamate-5-semialdehyde dehydrogenase: GYMC10_2269.
N-Acetyl-L-glutamate 5-semialdehyde <=> N-Acetyl-L-glutamate 5-phosphate. N-Acetyl-L-glutamate 5-semialdehyde + Orthophosphate + NADP+ <=> N-Acetyl-L-glutamate 5-phosphate + NADPH + H+ (R03443, EC 1.2.1.38). Catalysed by N-acetyl-gamma-glutamyl-phosphate reductase: GYMC10_5853.
S-Adenosylmethioninamine + Putrescine <=> Spermidine. S-Adenosylmethioninamine + Putrescine <=> 5'-Methylthioadenosine + Spermidine (R01920, EC 2.5.1.16). Catalysed by spermidine synthase: GYMC10_0101.
sn-Glycerol 3-phosphate <=> Glycerone phosphate. sn-Glycerol 3-phosphate + NAD+ <=> Glycerone phosphate + NADH + H+ (R00842, EC 1.1.1.94). Catalysed by glycerol-3-phosphate dehydrogenase (NAD(P)+): GYMC10_2186.
sn-Glycerol 3-phosphate <=> Glycerone phosphate. sn-Glycerol 3-phosphate + NADP+ <=> Glycerone phosphate + NADPH + H+ (R00844, EC 1.1.1.94). Catalysed by glycerol-3-phosphate dehydrogenase (NAD(P)+): GYMC10_2186.
sn-Glycerol 3-phosphate <=> Glycerone phosphate. sn-Glycerol 3-phosphate + FAD <=> Glycerone phosphate + FADH2 (R00848, EC 1.1.5.3). Catalysed by glycerol-3-phosphate dehydrogenase: GYMC10_4290, GYMC10_4653.
sn-Glycerol 3-phosphate <=> 1-Acyl-sn-glycerol 3-phosphate. Acyl phosphate + sn-Glycerol 3-phosphate <=> 1-Acyl-sn-glycerol 3-phosphate + Orthophosphate (R12241, EC 2.3.1.275). Catalysed by acyl phosphate:glycerol-3-phosphate acyltransferase: GYMC10_2185.
D-Ribulose 5-phosphate <=> D-Xylulose 5-phosphate (R01529, EC 5.1.3.1). Catalysed by ribulose-phosphate 3-epimerase: GYMC10_1957.
D-Fructose 6-phosphate <=> D-Fructose 1,6-bisphosphate. ATP + D-Fructose 6-phosphate <=> ADP + D-Fructose 1,6-bisphosphate (R00756, EC 2.7.1.11). Catalysed by 6-phosphofructokinase 1: GYMC10_4612.
D-Fructose 1,6-bisphosphate <=> Glycerone phosphate + D-Glyceraldehyde 3-phosphate (R01068, EC 4.1.2.13). Catalysed by fructose-bisphosphate aldolase, class II: GYMC10_0127.
D-Glyceraldehyde 3-phosphate <=> Glycerone phosphate (R01015, EC 5.3.1.1). Catalysed by triosephosphate isomerase (TIM): GYMC10_0200.
D-Glyceraldehyde 3-phosphate <=> 3-Phospho-D-glyceroyl phosphate. D-Glyceraldehyde 3-phosphate + Orthophosphate + NAD+ <=> 3-Phospho-D-glyceroyl phosphate + NADH + H+ (R01061, EC 1.2.1.12). Catalysed by glyceraldehyde 3-phosphate dehydrogenase (phosphorylating): GYMC10_0198.
D-Glyceraldehyde 3-phosphate + D-Fructose 6-phosphate <=> D-Erythrose 4-phosphate + D-Xylulose 5-phosphate. D-Fructose 6-phosphate + D-Glyceraldehyde 3-phosphate <=> D-Erythrose 4-phosphate + D-Xylulose 5-phosphate (R01067, EC 2.2.1.1). Catalysed by transketolase: GYMC10_3004, GYMC10_3005, GYMC10_5214.
D-Glyceraldehyde 3-phosphate + Sedoheptulose 7-phosphate <=> D-Xylulose 5-phosphate + D-Ribose 5-phosphate. Sedoheptulose 7-phosphate + D-Glyceraldehyde 3-phosphate <=> D-Ribose 5-phosphate + D-Xylulose 5-phosphate (R01641, EC 2.2.1.1). Catalysed by transketolase: GYMC10_3004, GYMC10_3005, GYMC10_5214.
D-Ribose 5-phosphate <=> 5-Phospho-alpha-D-ribose 1-diphosphate. ATP + D-Ribose 5-phosphate <=> AMP + 5-Phospho-alpha-D-ribose 1-diphosphate (R01049, EC 2.7.6.1). Catalysed by ribose-phosphate pyrophosphokinase: GYMC10_0035, GYMC10_0153.
D-Ribose 5-phosphate <=> D-Ribulose 5-phosphate (R01056, EC 5.3.1.6). Catalysed by ribose 5-phosphate isomerase A: GYMC10_4265; ribose 5-phosphate isomerase B: GYMC10_5919.
D-Fructose 6-phosphate <=> D-Fructose 1,6-bisphosphate. D-Fructose 1,6-bisphosphate + H2O <=> D-Fructose 6-phosphate + Orthophosphate (R00762, EC 3.1.3.11). Catalysed by fructose-1,6-bisphosphatase II: GYMC10_5059.
L-2-Aminoadipate <=> 2-Oxoadipate. L-2-Aminoadipate + 2-Oxoglutarate <=> 2-Oxoadipate + L-Glutamate (R01939, EC 2.6.1.39). Catalysed by 2-aminoadipate transaminase: GYMC10_5069.
2-Oxoadipate <=> Glutaryl-CoA. 2-Oxoadipate + CoA + NAD+ <=> Glutaryl-CoA + CO2 + NADH + H+ (R01933, EC 1.2.1.-). Catalysed by dihydrolipoyl dehydrogenase: GYMC10_2124, GYMC10_2404; 2-oxoglutarate dehydrogenase E2 component (dihydrolipoamide succinyltransferase): GYMC10_4028.
Deacetylcephalosporin C <=> Cephalosporin C. Cephalosporin C + H2O <=> Deacetylcephalosporin C + Acetate (R03062, EC 3.1.1.41). Catalysed by cephalosporin-C deacetylase: GYMC10_1694.
Indole <=> L-Tryptophan. L-Serine + Indole <=> L-Tryptophan + H2O (R00674, EC 4.2.1.20). Catalysed by tryptophan synthase alpha chain: GYMC10_2214; tryptophan synthase beta chain: GYMC10_2213.
S-Adenosyl-L-methionine <=> S-Adenosylmethioninamine. S-Adenosyl-L-methionine + H+ <=> S-Adenosylmethioninamine + CO2 (R00178, EC 4.1.1.50). Catalysed by S-adenosylmethionine decarboxylase: GYMC10_1515, GYMC10_5163.
meso-2,6-Diaminoheptanedioate <=> L-2-Amino-6-oxoheptanedioate. meso-2,6-Diaminoheptanedioate + NADP+ + H2O <=> L-2-Amino-6-oxoheptanedioate + Ammonia + NADPH + H+ (R02755, EC 1.4.1.16). Catalysed by diaminopimelate dehydrogenase: GYMC10_4995.
L-Arginine <=> Urea + L-Ornithine. L-Arginine + H2O <=> L-Ornithine + Urea (R00551, EC 3.5.3.1). Catalysed by arginase: GYMC10_1998, GYMC10_3530.
L-Arginine <=> Agmatine. L-Arginine <=> Agmatine + CO2 (R00566, EC 4.1.1.19). Catalysed by arginine decarboxylase: GYMC10_1902.
Agmatine <=> Putrescine. Agmatine + H2O <=> Putrescine + Urea (R01157, EC 3.5.3.11). Catalysed by agmatinase: GYMC10_0102.
Prephenate <=> 3-(4-Hydroxyphenyl)pyruvate. Prephenate + NAD+ <=> 3-(4-Hydroxyphenyl)pyruvate + CO2 + NADH + H+ (R01728, EC 1.3.1.12). Catalysed by prephenate dehydrogenase: GYMC10_2216.
Isocitrate <=> Oxalosuccinate. Isocitrate + NADP+ <=> Oxalosuccinate + NADPH + H+ (R01899, EC 1.1.1.42). Catalysed by isocitrate dehydrogenase: GYMC10_4927.
Oxalosuccinate <=> 2-Oxoglutarate. Oxalosuccinate <=> 2-Oxoglutarate + CO2 (R00268, EC 1.1.1.42). Catalysed by isocitrate dehydrogenase: GYMC10_4927.
(S)-Malate <=> Oxaloacetate. (S)-Malate + Quinone <=> Oxaloacetate + Hydroquinone (R00361, EC 1.1.5.4). Catalysed by malate dehydrogenase (quinone): GYMC10_2796.
(S)-Malate <=> Fumarate. (S)-Malate <=> Fumarate + H2O (R01082, EC 4.2.1.2). Catalysed by fumarate hydratase, class I: GYMC10_4922; fumarate hydratase, class II: GYMC10_6015.
D-Glucose 1-phosphate <=> alpha-D-Glucose 6-phosphate (R00959, EC 5.4.2.2). Catalysed by phosphoglucomutase: GYMC10_0581, GYMC10_5894.
alpha-D-Glucose 6-phosphate <=> beta-D-Glucose 6-phosphate (R02739, EC 5.3.1.9). Catalysed by glucose-6-phosphate isomerase: GYMC10_5209.
beta-D-Glucose 6-phosphate <=> D-Glucono-1,5-lactone 6-phosphate. beta-D-Glucose 6-phosphate + NADP+ <=> D-Glucono-1,5-lactone 6-phosphate + NADPH + H+ (R02736, EC 1.1.1.363, 1.1.1.49). Catalysed by glucose-6-phosphate 1-dehydrogenase: GYMC10_5505.
D-Glucono-1,5-lactone 6-phosphate <=> 6-Phospho-D-gluconate. D-Glucono-1,5-lactone 6-phosphate + H2O <=> 6-Phospho-D-gluconate (R02035, EC 3.1.1.31). Catalysed by 6-phosphogluconolactonase: GYMC10_0639, GYMC10_4026.
6-Phospho-D-gluconate <=> D-Ribulose 5-phosphate. 6-Phospho-D-gluconate + NADP+ <=> D-Ribulose 5-phosphate + CO2 + NADPH + H+ (R01528, EC 1.1.1.44). Catalysed by 6-phosphogluconate dehydrogenase: GYMC10_1905, GYMC10_6341.
6-Phospho-D-gluconate <=> D-Ribulose 5-phosphate. 6-Phospho-D-gluconate + NAD+ <=> D-Ribulose 5-phosphate + CO2 + NADH + H+ (R10221, EC 1.1.1.343). Catalysed by 6-phosphogluconate dehydrogenase: GYMC10_1905, GYMC10_6341.
beta-D-Glucose 6-phosphate <=> D-Glucono-1,5-lactone 6-phosphate. beta-D-Glucose 6-phosphate + NAD+ <=> D-Glucono-1,5-lactone 6-phosphate + NADH + H+ (R10907, EC 1.1.1.363). Catalysed by glucose-6-phosphate 1-dehydrogenase: GYMC10_5505.
alpha-D-Glucose 6-phosphate <=> beta-D-Fructose 6-phosphate (R02740, EC 5.3.1.9). Catalysed by glucose-6-phosphate isomerase: GYMC10_5209.
alpha-D-Glucose 6-phosphate <=> D-Fructose 6-phosphate (R13199, EC 5.3.1.9). Catalysed by glucose-6-phosphate isomerase: GYMC10_5209.
D-Glucose 1-phosphate <=> D-Glucose 6-phosphate (R08639, EC 5.4.2.2). Catalysed by phosphoglucomutase: GYMC10_0581, GYMC10_5894.
D-Glucose 6-phosphate <=> D-Glucose. ATP + D-Glucose <=> ADP + D-Glucose 6-phosphate (R00299, EC 2.7.1.2). Catalysed by glucokinase: GYMC10_0179, GYMC10_1396, GYMC10_3930.
D-Gluconic acid <=> 6-Phospho-D-gluconate. ATP + D-Gluconic acid <=> ADP + 6-Phospho-D-gluconate (R01737, EC 2.7.1.12). Catalysed by gluconokinase: GYMC10_6344.
D-Glucose 6-phosphate <=> D-Fructose 6-phosphate (R00771, EC 5.3.1.9). Catalysed by glucose-6-phosphate isomerase: GYMC10_5209.
1D-myo-Inositol 3-phosphate <=> myo-Inositol. 1D-myo-Inositol 3-phosphate + H2O <=> myo-Inositol + Orthophosphate (R01187, EC 3.1.3.25). Catalysed by myo-inositol-1(or 4)-monophosphatase: GYMC10_0871.
myo-Inositol <=> 2,4,6/3,5-Pentahydroxycyclohexanone. myo-Inositol + NAD+ <=> 2,4,6/3,5-Pentahydroxycyclohexanone + NADH + H+ (R01183, EC 1.1.1.18). Catalysed by myo-inositol 2-dehydrogenase / D-chiro-inositol 1-dehydrogenase: GYMC10_1980, GYMC10_3672, GYMC10_4298.
Starch <=> D-Glucose 1-phosphate. Starch + Orthophosphate <=> Amylose + D-Glucose 1-phosphate (R02111, EC 2.4.1.1). Catalysed by glycogen phosphorylase: GYMC10_1489; pullulanase: GYMC10_1626, GYMC10_4007.
Starch <=> Maltose + Dextrin. Starch <=> Dextrin + Maltose (R02112, EC 3.2.1.1, 3.2.1.133). Catalysed by alpha-amylase: GYMC10_0612, GYMC10_6058; cyclomaltodextrinase / maltogenic alpha-amylase / neopullulanase: GYMC10_0626, GYMC10_2420.
Maltodextrin <=> Maltose. Maltodextrin + H2O <=> Maltose (R11262, EC 3.2.1.1, 3.2.1.133). Catalysed by alpha-amylase: GYMC10_0612, GYMC10_6058; cyclomaltodextrinase / maltogenic alpha-amylase / neopullulanase: GYMC10_0626, GYMC10_2420.
alpha,alpha-Trehalose <=> D-Glucose. alpha,alpha-Trehalose + Orthophosphate <=> D-Glucose + beta-D-Glucose 1-phosphate (R02727, EC 2.4.1.64). Catalysed by alpha,alpha-trehalose phosphorylase: GYMC10_0477.
L-Homoserine <=> O-Succinyl-L-homoserine. Succinyl-CoA + L-Homoserine <=> CoA + O-Succinyl-L-homoserine (R01777, EC 2.3.1.46). Catalysed by homoserine O-acetyltransferase/O-succinyltransferase: GYMC10_3441; homoserine O-succinyltransferase/O-acetyltransferase: GYMC10_5106.
O-Succinyl-L-homoserine <=> Succinate + L-Cystathionine. O-Succinyl-L-homoserine + L-Cysteine <=> L-Cystathionine + Succinate (R03260, EC 2.5.1.48). Catalysed by cystathionine gamma-synthase: GYMC10_5105.
Succinate <=> Succinyl-CoA. ATP + Succinate + CoA <=> ADP + Orthophosphate + Succinyl-CoA (R00405, EC 6.2.1.5). Catalysed by succinyl-CoA synthetase alpha subunit: GYMC10_4200; succinyl-CoA synthetase beta subunit: GYMC10_4201.
Succinate <=> Fumarate. Quinone + Succinate <=> Hydroquinone + Fumarate (R02164, EC 1.3.5.1). Catalysed by succinate dehydrogenase flavoprotein subunit: GYMC10_5438; succinate dehydrogenase iron-sulfur subunit: GYMC10_5437; succinate dehydrogenase cytochrome b subunit: GYMC10_5439.
L-Threonine <=> 2-Oxobutanoate. L-Threonine <=> 2-Oxobutanoate + Ammonia (R00996, EC 4.3.1.19). Catalysed by threonine dehydratase: GYMC10_0968.
Fe-coproporphyrin III <=> Coproporphyrin III. Fe-coproporphyrin III + 2 H+ <=> Coproporphyrin III + Fe2+ (R11329, EC 4.99.1.9). Catalysed by protoporphyrin/coproporphyrin ferrochelatase: GYMC10_4626.
Aminofructose 6-phosphate <=> Iminoerythrose 4-phosphate. Aminofructose 6-phosphate + D-Ribose 5-phosphate <=> Iminoerythrose 4-phosphate + Sedoheptulose 7-phosphate (R06590, EC 2.2.1.1). Catalysed by transketolase: GYMC10_3004, GYMC10_3005, GYMC10_5214.
AMP <=> ADP. ATP + AMP <=> 2 ADP (R00127, EC 2.7.4.3). Catalysed by adenylate kinase: GYMC10_5727.
IMP <=> 1-(5'-Phosphoribosyl)-5-formamido-4-imidazolecarboxamide. IMP + H2O <=> 1-(5'-Phosphoribosyl)-5-formamido-4-imidazolecarboxamide (R01127, EC 3.5.4.10). Catalysed by phosphoribosylaminoimidazolecarboxamide formyltransferase / IMP cyclohydrolase: GYMC10_0947.
IMP <=> Xanthosine 5'-phosphate. IMP + NAD+ + H2O <=> Xanthosine 5'-phosphate + NADH + H+ (R01130, EC 1.1.1.205). Catalysed by IMP dehydrogenase: GYMC10_0074.
Xanthosine 5'-phosphate <=> Xanthine. Xanthosine 5'-phosphate + Diphosphate <=> Xanthine + 5-Phospho-alpha-D-ribose 1-diphosphate (R02142, EC 2.4.2.22, 2.4.2.8). Catalysed by hypoxanthine phosphoribosyltransferase: GYMC10_0054; xanthine phosphoribosyltransferase: GYMC10_0727, GYMC10_4563.
Xanthosine 5'-phosphate <=> Xanthosine. Xanthosine 5'-phosphate + H2O <=> Xanthosine + Orthophosphate (R02719, EC 3.1.3.5). Catalysed by 5'-nucleotidase: GYMC10_2518.
Xanthosine <=> Xanthine. Xanthosine + Orthophosphate <=> Xanthine + alpha-D-Ribose 1-phosphate (R02297, EC 2.4.2.1). Catalysed by purine-nucleoside phosphorylase: GYMC10_2139; purine-nucleoside phosphorylase: GYMC10_5646, GYMC10_6244; purine/pyrimidine-nucleoside phosphorylase: GYMC10_5213.
L-Asparagine <=> L-Aspartate. L-Asparagine + H2O <=> L-Aspartate + Ammonia (R00485, EC 3.5.1.1). Catalysed by L-asparaginase: GYMC10_0556.
Sulfate <=> Adenylyl sulfate. ATP + Sulfate <=> Diphosphate + Adenylyl sulfate (R00529, EC 2.7.7.4). Catalysed by sulfate adenylyltransferase: GYMC10_5712.
L-Asparagine <=> L-Aspartate. ATP + L-Aspartate + L-Glutamine + H2O <=> AMP + Diphosphate + L-Asparagine + L-Glutamate (R00578, EC 6.3.5.4). Catalysed by asparagine synthase (glutamine-hydrolysing): GYMC10_1494.
(S)-Lactate <=> Pyruvate. (S)-Lactate + NAD+ <=> Pyruvate + NADH + H+ (R00703, EC 1.1.1.27). Catalysed by L-lactate dehydrogenase: GYMC10_3602.
Ethanol <=> Acetaldehyde. Ethanol + NADP+ <=> Acetaldehyde + NADPH + H+ (R00746, EC 1.1.1.2). Catalysed by alcohol dehydrogenase (NADP+): GYMC10_3458.
Ethanol <=> Acetaldehyde. Ethanol + NAD+ <=> Acetaldehyde + NADH + H+ (R00754, EC 1.1.1.1). Catalysed by S-(hydroxymethyl)glutathione dehydrogenase / alcohol dehydrogenase: GYMC10_2482, GYMC10_4710; acetaldehyde dehydrogenase / alcohol dehydrogenase: GYMC10_2063.
5-Phosphoribosylamine <=> 5-Phospho-alpha-D-ribose 1-diphosphate. 5-Phosphoribosylamine + Diphosphate + L-Glutamate <=> L-Glutamine + 5-Phospho-alpha-D-ribose 1-diphosphate + H2O (R01072, EC 2.4.2.14). Catalysed by amidophosphoribosyltransferase: GYMC10_0944.
L-Leucine <=> 4-Methyl-2-oxopentanoate. L-Leucine + 2-Oxoglutarate <=> 4-Methyl-2-oxopentanoate + L-Glutamate (R01090, EC 2.6.1.42). Catalysed by branched-chain amino acid aminotransferase: GYMC10_1554, GYMC10_6109.
Butanoyl-CoA <=> Crotonoyl-CoA. Butanoyl-CoA + NAD+ <=> Crotonoyl-CoA + NADH + H+ (R01171, EC 1.3.1.44). Catalysed by enoyl-[acyl-carrier protein] reductase / trans-2-enoyl-CoA reductase (NAD+): GYMC10_5005.
alpha-D-Glucose <=> beta-D-Glucose (R01602, EC 5.1.3.3). Catalysed by aldose 1-epimerase: GYMC10_1294, GYMC10_4289, GYMC10_4785, GYMC10_5484.
beta-D-Glucose <=> beta-D-Glucose 6-phosphate. ATP + beta-D-Glucose <=> ADP + beta-D-Glucose 6-phosphate (R01600, EC 2.7.1.2). Catalysed by glucokinase: GYMC10_0179, GYMC10_1396, GYMC10_3930.
Apo-[acyl-carrier protein] <=> Acyl-carrier protein. CoA + Apo-[acyl-carrier protein] <=> Adenosine 3',5'-bisphosphate + Acyl-carrier protein (R01625, EC 2.7.8.7). Catalysed by holo-[acyl-carrier protein] synthase: GYMC10_0846.
alpha-D-Glucose <=> alpha-D-Glucose 6-phosphate. ATP + alpha-D-Glucose <=> ADP + alpha-D-Glucose 6-phosphate (R01786, EC 2.7.1.2). Catalysed by glucokinase: GYMC10_0179, GYMC10_1396, GYMC10_3930.
N-Acetylornithine <=> N-Acetyl-L-glutamate 5-semialdehyde. N-Acetylornithine + 2-Oxoglutarate <=> N-Acetyl-L-glutamate 5-semialdehyde + L-Glutamate (R02283, EC 2.6.1.11). Catalysed by acetylornithine/N-succinyldiaminopimelate aminotransferase: GYMC10_5850.
Prunasin <=> Mandelonitrile. Prunasin + H2O <=> Mandelonitrile + D-Glucose (R02558, EC 3.2.1.21). Catalysed by beta-glucosidase: GYMC10_0313, GYMC10_0390, GYMC10_0484, GYMC10_1872, GYMC10_2809, GYMC10_3155, GYMC10_5947.
(R,R)-Butane-2,3-diol <=> (R)-Acetoin. (R,R)-Butane-2,3-diol + NAD+ <=> (R)-Acetoin + NADH + H+ (R02946, EC 1.1.1.4). Catalysed by (R,R)-butanediol dehydrogenase / meso-butanediol dehydrogenase / diacetyl reductase: GYMC10_5017.
Prunasin <=> Amygdalin. Prunasin + D-Glucose <=> Amygdalin + H2O (R02985, EC 3.2.1.21). Catalysed by beta-glucosidase: GYMC10_0313, GYMC10_0390, GYMC10_0484, GYMC10_1872, GYMC10_2809, GYMC10_3155, GYMC10_5947.
Links (S)-2-Methylbutanoyl-CoA and CoA. (S)-2-Methylbutanoyl-CoA + Enzyme N6-(dihydrolipoyl)lysine <=> CoA + [Dihydrolipoyllysine-residue (2-methylpropanoyl)transferase] S-(2-methylbutanoyl)dihydrolipoyllysine (R03174, EC 2.3.1.168). Catalysed by 2-oxoisovalerate dehydrogenase E2 component (dihydrolipoyl transacylase): GYMC10_2127.
5-Phosphoribosylamine <=> 5'-Phosphoribosylglycinamide. ATP + 5-Phosphoribosylamine + Glycine <=> ADP + Orthophosphate + 5'-Phosphoribosylglycinamide (R04144, EC 6.3.4.13). Catalysed by phosphoribosylamine---glycine ligase: GYMC10_0948.
5'-Phosphoribosylglycinamide <=> 5'-Phosphoribosyl-N-formylglycinamide. 10-Formyltetrahydrofolate + 5'-Phosphoribosylglycinamide <=> Tetrahydrofolate + 5'-Phosphoribosyl-N-formylglycinamide (R04325, EC 2.1.2.2). Catalysed by phosphoribosylglycinamide formyltransferase 1: GYMC10_0946.
5'-Phosphoribosyl-N-formylglycinamide <=> 2-(Formamido)-N1-(5'-phosphoribosyl)acetamidine. ATP + 5'-Phosphoribosyl-N-formylglycinamide + L-Glutamine + H2O <=> ADP + Orthophosphate + 2-(Formamido)-N1-(5'-phosphoribosyl)acetamidine + L-Glutamate (R04463, EC 6.3.5.3). Catalysed by phosphoribosylformylglycinamidine synthase subunit PurS: GYMC10_0941; phosphoribosylformylglycinamidine synthase subunit PurQ / glutaminase: GYMC10_0942; phosphoribosylformylglycinamidine synthase subunit PurL: GYMC10_0943.
2-(Formamido)-N1-(5'-phosphoribosyl)acetamidine <=> Aminoimidazole ribotide. ATP + 2-(Formamido)-N1-(5'-phosphoribosyl)acetamidine <=> ADP + Orthophosphate + Aminoimidazole ribotide (R04208, EC 6.3.3.1). Catalysed by phosphoribosylformylglycinamidine cyclo-ligase: GYMC10_0945.
Aminoimidazole ribotide <=> 5-Carboxyamino-1-(5-phospho-D-ribosyl)imidazole. ATP + Aminoimidazole ribotide + HCO3- <=> ADP + Orthophosphate + 5-Carboxyamino-1-(5-phospho-D-ribosyl)imidazole (R07404, EC 6.3.4.18). Catalysed by 5-(carboxyamino)imidazole ribonucleotide synthase: GYMC10_0938.
5-Carboxyamino-1-(5-phospho-D-ribosyl)imidazole <=> 1-(5-Phospho-D-ribosyl)-5-amino-4-imidazolecarboxylate (R07405, EC 5.4.99.18). Catalysed by 5-(carboxyamino)imidazole ribonucleotide mutase: GYMC10_0937.
1-(5-Phospho-D-ribosyl)-5-amino-4-imidazolecarboxylate <=> 1-(5'-Phosphoribosyl)-5-amino-4-(N-succinocarboxamide)-imidazole. ATP + 1-(5-Phospho-D-ribosyl)-5-amino-4-imidazolecarboxylate + L-Aspartate <=> ADP + Orthophosphate + 1-(5'-Phosphoribosyl)-5-amino-4-(N-succinocarboxamide)-imidazole (R04591, EC 6.3.2.6). Catalysed by phosphoribosylaminoimidazole-succinocarboxamide synthase: GYMC10_0940.
1-(5'-Phosphoribosyl)-5-amino-4-(N-succinocarboxamide)-imidazole <=> 1-(5'-Phosphoribosyl)-5-amino-4-imidazolecarboxamide. 1-(5'-Phosphoribosyl)-5-amino-4-(N-succinocarboxamide)-imidazole <=> Fumarate + 1-(5'-Phosphoribosyl)-5-amino-4-imidazolecarboxamide (R04559, EC 4.3.2.2). Catalysed by adenylosuccinate lyase: GYMC10_0939.
1-(5'-Phosphoribosyl)-5-amino-4-imidazolecarboxamide <=> 1-(5'-Phosphoribosyl)-5-formamido-4-imidazolecarboxamide. 10-Formyltetrahydrofolate + 1-(5'-Phosphoribosyl)-5-amino-4-imidazolecarboxamide <=> Tetrahydrofolate + 1-(5'-Phosphoribosyl)-5-formamido-4-imidazolecarboxamide (R04560, EC 2.1.2.3). Catalysed by phosphoribosylaminoimidazolecarboxamide formyltransferase / IMP cyclohydrolase: GYMC10_0947.
5'-Phosphoribosylglycinamide <=> 5'-Phosphoribosyl-N-formylglycinamide. Formate + ATP + 5'-Phosphoribosylglycinamide <=> ADP + Orthophosphate + 5'-Phosphoribosyl-N-formylglycinamide (R06974, EC 6.3.1.21). Catalysed by phosphoribosylglycinamide formyltransferase 2: GYMC10_3706.
meso-2,3-Butanediol <=> (S)-Acetoin. meso-2,3-Butanediol + NAD+ <=> (S)-Acetoin + NADH + H+ (R10504, EC 1.1.1.-). Catalysed by (R,R)-butanediol dehydrogenase / meso-butanediol dehydrogenase / diacetyl reductase: GYMC10_5017.
UDP-glucose <=> D-Glucose 1-phosphate. UTP + D-Glucose 1-phosphate <=> Diphosphate + UDP-glucose (R00289, EC 2.7.7.9). Catalysed by UTP--glucose-1-phosphate uridylyltransferase: GYMC10_5341, GYMC10_5819.
D-Fructose <=> D-Fructose 6-phosphate. ATP + D-Fructose <=> ADP + D-Fructose 6-phosphate (R00760, EC 2.7.1.4). Catalysed by fructokinase: GYMC10_2583, GYMC10_4214, GYMC10_5109.
Sucrose <=> D-Fructose. Sucrose + H2O <=> D-Fructose + D-Glucose (R00801, EC 3.2.1.20, 3.2.1.26). Catalysed by alpha-glucosidase: GYMC10_0693; beta-fructofuranosidase: GYMC10_2573, GYMC10_2582, GYMC10_3869.
(S)-3-Methyl-2-oxopentanoic acid + Enzyme N6-(lipoyl)lysine <=> [Dihydrolipoyllysine-residue (2-methylpropanoyl)transferase] S-(2-methylbutanoyl)dihydrolipoyllysine + CO2 (R04225, EC 1.2.4.4). Catalysed by 2-oxoisovalerate dehydrogenase E1 component subunit alpha: GYMC10_2125; 2-oxoisovalerate dehydrogenase E1 component subunit beta: GYMC10_2126.
Enzyme N6-(dihydrolipoyl)lysine + NAD+ <=> Enzyme N6-(lipoyl)lysine + NADH + H+ (R07618, EC 1.8.1.4). Catalysed by dihydrolipoyl dehydrogenase: GYMC10_2124, GYMC10_2404.

[Other genes on the map]
GYMC10_4638: Nitric-oxide synthase [K00491; EC 1.14.14.47]
GYMC10_4247: fatty acid/phospholipid synthesis protein PlsX [K03621; EC 2.3.1.274]

Name of this pathway: Biosynthesis of secondary metabolites - Paenibacillus sp. Y412MC10
KEGG pathway gym01110

[Modules complete in this genome]
Lysine biosynthesis, DAP aminotransferase pathway, aspartate => lysine (M00527)
Valine/isoleucine biosynthesis, pyruvate => valine / 2-oxobutanoate => isoleucine (M00019)
Cysteine biosynthesis, serine => cysteine (M00021)
Shikimate pathway, phosphoenolpyruvate + erythrose-4P => chorismate (M00022)
Riboflavin biosynthesis, plants and bacteria, GTP => riboflavin/FMN/FAD (M00125)
C10-C20 isoprenoid biosynthesis, bacteria (M00364)
Histidine biosynthesis, PRPP => histidine (M00026)
Pantothenate biosynthesis, valine/L-aspartate => pantothenate (M00119)
Threonine biosynthesis, aspartate => homoserine => threonine (M00018)
C5 isoprenoid biosynthesis, non-mevalonate pathway (M00096)
Leucine biosynthesis, 2-oxoisovalerate => 2-oxoisocaproate (M00432)
dTDP-L-Rha biosynthesis, Glc-1P => dTDP-L-Rha (M00793)
